One subsystem of KBase model GCF_001432245.1, a genome-scale metabolic model of Staphylococcus equorum: 15 reactions and 17 genes.
The model file names no subsystems; reactions are grouped by the subsystem or pathway that their identifiers have in BiGG, VMH, KEGG or MetaCyc, so a group may be only a fragment of its pathway.

1. 5-Amino-2-oxopentanoate:2-oxoglutarate aminotransferase, EC 2.6.1.9
   2-Oxoglutarate + L-histidinol-phosphate <=> L-Glutamate + imidazole acetol-phosphate  (cytosol)
   Genes: SE1039_RS02785 and SE1039_RS10865

2. N-Formimino-L-glutamate formiminohydrolase, EC 3.5.3.8
   L-Glutamate + Formamide => H2O + N-Formimino-L-glutamate  (cytosol)
   Genes: SE1039_RS10200

3. 1-(5-phospho-D-ribosyl)-ATP:diphosphate phospho-alpha-D-ribosyl-transferase, EC 2.4.2.17
   ATP + PRPP => PPi + H+ + Phosphoribosyl-ATP  (cytosol)
   Genes: SE1039_RS10855 or SE1039_RS10850

4. Phosphoribosyl-ATP pyrophosphohydrolase, EC 3.6.1.31
   H2O + Phosphoribosyl-ATP => PPi + 2 H+ + Phosphoribosyl-AMP  (cytosol)
   Genes: SE1039_RS10890

5. 1-(5-phospho-D-ribosyl)-AMP 1,6-hydrolase, EC 3.5.4.19
   H2O + Phosphoribosyl-AMP <=> phosphoribosylformiminoaicar-phosphate  (cytosol)
   Genes: SE1039_RS10890

6. N-(5'-Phospho-D-ribosylformimino)-5-amino-1- (5''-phospho-D-ribosyl)-4-imidazolecarboxamide ketol-isomerase, EC 5.3.1.16
   H+ + phosphoribosylformiminoaicar-phosphate <=> phosphoribulosylformimino-AICAR-phosphate  (cytosol)
   Genes: SE1039_RS10880

7. Imidazole-glycerol-3-phosphate synthase, EC 2.4.2.-, 4.1.3.-, 4.3.2.10
   L-Glutamine + phosphoribulosylformimino-AICAR-phosphate => L-Glutamate + 2 H+ + D-erythro-imidazol-glycerol-phosphate + AICAR  (cytosol)
   Genes: SE1039_RS10885 and SE1039_RS10875

8. D-erythro-1-(Imidazol-4-yl)glycerol 3-phosphate hydro-lyase, EC 4.2.1.19
   D-erythro-imidazol-glycerol-phosphate => H2O + imidazole acetol-phosphate  (cytosol)
   Genes: SE1039_RS10870

9. 4-imidazolone-5-propanoate amidohydrolase, EC 3.5.2.7
   H2O + H+ + 4-Imidazolone-5-propanoate => N-Formimino-L-glutamate  (cytosol)
   Genes: SE1039_RS10180

10. Imidazole acetaldehyde:NAD+ oxidoreductase, EC 1.2.1.3
   H2O + NAD + Imidazole acetaldehyde => NADH + 2 H+ + 4-Imidazoleacetate  (cytosol)
   Genes: SE1039_RS09205 and SE1039_RS08675 and SE1039_RS12190

11. 4,5-Dihydro-4-oxo-5-imidazolepropanoate hydro-lyase, EC 4.2.1.49
   H+ + 4-Imidazolone-5-propanoate <=> H2O + Urocanate  (cytosol)
   Genes: SE1039_RS10185

12. L-Histidinol-phosphate phosphohydrolase, EC 3.1.3.15
   H2O + L-histidinol-phosphate => Phosphate + L-Histidinol  (cytosol)

13. L-Histidinol:NAD+ oxidoreductase, EC 1.1.1.23
   NAD + L-Histidinol <=> NADH + H+ + L-Histidinal  (cytosol)
   Genes: SE1039_RS10860

14. L-Histidinal:NAD+ oxidoreductase, EC 1.1.1.23
   H2O + NAD + L-Histidinal => NADH + 2 H+ + L-Histidine  (cytosol)
   Genes: SE1039_RS10860

15. L-histidine ammonia-lyase (urocanate-forming), EC 4.3.1.3
   L-Histidine => NH3 + Urocanate  (cytosol)
   Genes: SE1039_RS13475

Subsystem: Histidine metabolism